Xylene degradation in Catenulispora acidiphila (strain DSM 44928 / NRRL B-24433 / NBRC 102108 / JCM 14897)
Subsystem of Path2Models BMID000000141740, a genome-scale metabolic model of Catenulispora acidiphila (strain DSM 44928 / NRRL B-24433 / NBRC 102108 / JCM 14897). It holds 11 reactions and 26 genes.
The model assigns no subsystems; reactions are grouped by the KEGG pathway of their KEGG reaction, so a group may be only a fragment of its pathway. Arrows are two-way because the pipeline did not curate directions.

reaction | equation | compartment | EC | gene rule | PMID
MNXR16249_i: R05664 | H2O + m-tolualdehyde + NADP(+) ⇌ H(+) + H(+) + m-toluate + NADPH | intracellular | 1.2.1.28, 1.2.1.7 | Caci_4885 | -
MNXR16248_i: R05663 | H2O + NADP(+) + o-tolualdehyde ⇌ H(+) + H(+) + NADPH + o-toluate | intracellular | 1.2.1.28, 1.2.1.7 | Caci_4885 | -
MNXR242_i: 4-Methylbenzyl alcohol:NAD+ oxidoreductase | H(+) + NADH(2-) + p-tolualdehyde ⇌ 4-methylbenzyl alcohol + NAD(+) | intracellular | 1.1.1.90 | Caci_2709 or Caci_6462 | -
MNXR169_i: R05347 | H(+) + NADH(2-) + m-tolualdehyde ⇌ 3-methylbenzyl alcohol + NAD(+) | intracellular | 1.1.1.90 | Caci_2709 or Caci_6462 | -
MNXR16033_i: R05348 | H(+) + NADH(2-) + o-tolualdehyde ⇌ 2-Methylbenzyl alcohol + NAD(+) | intracellular | 1.1.1.90 | Caci_2709 or Caci_6462 | -
MNXR15981_i: R05247 | H(+) + NADH(2-) + dioxygen + p-cumate ⇌ cis-5,6-dihydroxy-4-isopropylcyclohexa-1,3-dienecarboxylate + NAD(+) | intracellular | 1.13.11.-, 1.14.12.- | Caci_2265 or Caci_2641 or Caci_4332 | -
MNXR353_i: acetaldehyde:NAD+ oxidoreductase (CoA-acetylating) | H(+) + NADH(2-) + acetyl-CoA(4-) ⇌ CoA + acetaldehyde + NAD(+) | intracellular | 1.2.1.10 | MetaCyc_GI6Z_804_MONOMER or MetaCyc_GI6Z_805_MONOMER or MetaCyc_GI6Z_1569_MONOMER or MetaCyc_GI6Z_1819_MONOMER or MetaCyc_GI6Z_2147_MONOMER or MetaCyc_GI6Z_2154_MONOMER or MetaCyc_GI6Z_2651_MONOMER or MetaCyc_GI6Z_2736_MONOMER or MetaCyc_GI6Z_4433_MONOMER or MetaCyc_GI6Z_4557_MONOMER or MetaCyc_GI6Z_4915_MONOMER or MetaCyc_GI6Z_5130_MONOMER or MetaCyc_GI6Z_5490_MONOMER or MetaCyc_GI6Z_6503_MONOMER or MetaCyc_GI6Z_7343_MONOMER or MetaCyc_GI6Z_7499_MONOMER or MetaCyc_GI6Z_7856_MONOMER or MetaCyc_GI6Z_7877_MONOMER | -
MNXR16010_i: p-Methylbenzaldehyde:NADP+ oxidoreductase | H2O + p-tolualdehyde + NADP(+) ⇌ H(+) + H(+) + p-toluate + NADPH | intracellular | 1.2.1.28, 1.2.1.7 | Caci_4885 | -
MNXR30526_i: 2-Hydroxy-5-methyl-cis,cis-muconate 2-Oxo-5-methyl-cis-muconate isomerase | 2-Hydroxy-5-methyl-cis,cis-muconate ⇌ 5-methyl-2-oxo-3-hexene-1,6-dioate | intracellular | 5.3.2.- | Caci_4665 or Caci_5861 | -
MNXR55808_i: R05297 | 2-Hydroxy-cis-hex-2,4-dienoate + H2O ⇌ 4-hydroxy-2-oxohexanoate | intracellular | 4.2.1.132, 4.2.1.80 | - | -
MNXR2998_i: R05298 | pyruvate + propanal ⇌ 4-hydroxy-2-oxohexanoate | intracellular | 4.1.3.-, 4.1.3.39 | - | -